Pentose and glucuronate interconversions in Latilactobacillus fuchuensis
Subsystem of Latilactobacillus_fuchuensis_ELA214068_testmultiplegenomes (TheMEMOLab/SalmonMicrobialGenomeAtlas_SMGA), a genome-scale metabolic model of Latilactobacillus fuchuensis. It holds 4 reactions and 4 genes.

- L-arabinitol + NADP+ <=> L-arabinose + H+ + NADPH in the cytosol. L-arabinitol:NADP oxidoreductase, encoded by Latilactobacillus_fuchuensis_ELA214068__testmultiplegenomes.RAST.CDS.100.
- 2-Dehydro-3-deoxy-D-gluconate + ATP => 2-Dehydro-3-deoxy-D-gluconate 6-phosphate + ADP + H+ in the cytosol. 2-dehydro-3-deoxygluconokinase (EC 2.7.1.178, 2.7.1.45), encoded by Latilactobacillus_fuchuensis_ELA214068__testmultiplegenomes.RAST.CDS.388.
- H2O + 2 NAD+ + UDPglucose <=> 3 H+ + 2 NADH + UDP-D-glucuronate in the cytosol. UDPglucoseNAD+ oxidoreductase, encoded by Latilactobacillus_fuchuensis_ELA214068__testmultiplegenomes.RAST.CDS.299.
- aldehydo-D-xylose <=> D-xylulose in the cytosol. xylose isomerase (EC 5.3.1.5), encoded by Latilactobacillus_fuchuensis_ELA214068__testmultiplegenomes.RAST.CDS.1802.

Genes: Latilactobacillus_fuchuensis_ELA214068__testmultiplegenomes.RAST.CDS.100, Latilactobacillus_fuchuensis_ELA214068__testmultiplegenomes.RAST.CDS.388, Latilactobacillus_fuchuensis_ELA214068__testmultiplegenomes.RAST.CDS.299, Latilactobacillus_fuchuensis_ELA214068__testmultiplegenomes.RAST.CDS.1802